Terpenoid backbone biosynthesis in an organism or community that the file does not name
Subsystem of XR_BF (itsamit/BovineGut), a genome-scale metabolic model of an organism or community that the file does not name. It holds 28 reactions and 20 genes.
The model file names no subsystems; reactions are grouped by the subsystem or pathway that their identifiers have in BiGG, VMH, KEGG or MetaCyc, so a group may be only a fragment of its pathway.

reaction | equation | compartment | EC | gene rule | PMID
dimethyallyl diphosphate:NADP+ oxidoreductase | 1-Hydroxy-2-methyl-2-butenyl 4-diphosphate + NADPH + H+ → DMAPP + H2O + NADP | c0bf | 1.17.1.2 | fig|6666666.1032887.peg.3748 | -
Dimethylallyl-diphosphate:isopentenyl-diphosphate | Isopentenyldiphosphate + DMAPP → Geranyldiphosphate + PPi + H+ | c0bf | 2.5.1.1 | unknown gene and (fig|6666666.1032887.peg.3363) and unknown genes | -
Geranyl-diphosphate:isopentenyl-diphosphate geranyltrans-transferase | Isopentenyldiphosphate + Geranyldiphosphate → PPi + H+ + Farnesyldiphosphate | c0bf | 2.5.1.10 | unknown genes and (fig|6666666.1032887.peg.3363) and unknown gene) or fig|6666666.1032887.peg.3363 | -
trans trans Farnesyl diphosphate isopentenyl diphosphate farnesyltranstransferase | Isopentenyldiphosphate + Farnesyldiphosphate → Geranylgeranyl diphosphate + PPi + H+ | c0bf | 2.5.1.29 | fig|6666666.1032887.peg.2249 | -
Undecaprenyl diphosphate synthase | 8 Isopentenyldiphosphate + Farnesyldiphosphate ⇌ Bactoprenyl diphosphate + 8 PPi + 8 H+ | c0bf | 2.5.1.31 | fig|6666666.1032887.peg.3337 | -
1-Deoxy-D-xylulose-5-phosphate isomeroreductase | 2-C-methyl-D-erythritol4-phosphate + NADP ⇌ 1-deoxy-D-xylulose5-phosphate + NADPH + H+ | c0bf | 1.1.1.267 | fig|6666666.1032887.peg.3339 | -
1-hydroxy-2-methyl-2-(E)-butenyl 4-diphosphate reductase (dmpp) | NADH + H+ + 1-Hydroxy-2-methyl-2-butenyl 4-diphosphate → H2O + NAD + DMAPP | c0bf | 1.17.1.2 | fig|6666666.1032887.peg.3748 | -
ATP:(R)-mevalonate 5-phosphotransferase | Mevalonic acid + ATP ⇌ 5-phosphomevalonate + ADP + H+ | c0bf | 2.7.1.36 | fig|6666666.1032887.peg.825 or fig|6666666.1032887.peg.1024 | -
isopentenyl diphosphate NAD plus oxidoreductase | NADH + H+ + 1-Hydroxy-2-methyl-2-butenyl 4-diphosphate → H2O + NAD + Isopentenyldiphosphate | c0bf | 1.17.1.2 | fig|6666666.1032887.peg.3748 | -
CTP: 2-C-Methyl-D-erythritol 4-phosphate cytidylyltransferase | CTP + 2-C-methyl-D-erythritol4-phosphate ⇌ PPi + 4--cytidine5-diphospho-2-C-methyl-D-erythritol | c0bf | 2.7.7.60 | fig|6666666.1032887.peg.1892 | -
ATP 4 Cytidine 5 diphospho 2 C methyl D erythritol 2 phosphotransferase | 4--cytidine5-diphospho-2-C-methyl-D-erythritol + ATP ⇌ ADP + H+ + 2-phospho-4--cytidine5-diphospho-2-C-methyl-D-erythritol | c0bf | 2.7.1.148 | fig|6666666.1032887.peg.3126 | -
2 Phospho 4 cytidine 5 diphospho 2 C methyl D erythritol CMP lyase cyclizing | 2-phospho-4--cytidine5-diphospho-2-C-methyl-D-erythritol ⇌ 2-C-methyl-D-erythritol2-4-cyclodiphosphate + CMP | c0bf | 4.6.1.12 | fig|6666666.1032887.peg.2467 | -
isopentenyl-diphosphate:NAD(P)+ oxidoreductase | NADPH + H+ + 1-Hydroxy-2-methyl-2-butenyl 4-diphosphate → H2O + NADP + Isopentenyldiphosphate | c0bf | 1.17.1.2 | fig|6666666.1032887.peg.3748 | -
dimethyallyl diphosphate:NADP+ oxidoreductase | NADPH + 1-Hydroxy-2-methyl-2-butenyl 4-diphosphate + H+ → NADP + DMAPP + H2O | c0pr | 1.17.1.2 | fig|6666666.670881.peg.161 | -
Isopentenyl-diphosphate delta3-delta2-isomerase | Isopentenyldiphosphate ⇌ DMAPP | c0pr | 5.3.3.2 | fig|6666666.670881.peg.1363 | -
Dimethylallyl-diphosphate:isopentenyl-diphosphate | Isopentenyldiphosphate + DMAPP → Geranyldiphosphate + PPi + H+ | c0pr | 2.5.1.1 | unknown gene and fig|6666666.670881.peg.1921 and unknown genes | -
Geranyl-diphosphate:isopentenyl-diphosphate geranyltrans-transferase | Isopentenyldiphosphate + Geranyldiphosphate → PPi + H+ + Farnesyldiphosphate | c0pr | 2.5.1.10 | unknown gene and fig|6666666.670881.peg.1921 and unknown genes | -
trans trans Farnesyl diphosphate isopentenyl diphosphate farnesyltranstransferase | Isopentenyldiphosphate + Farnesyldiphosphate → Geranylgeranyl diphosphate + PPi + H+ | c0pr | 2.5.1.29 | fig|6666666.670881.peg.1921 | -
Undecaprenyl diphosphate synthase | 8 Isopentenyldiphosphate + Farnesyldiphosphate ⇌ Bactoprenyl diphosphate + 8 PPi + 8 H+ | c0pr | 2.5.1.31 | fig|6666666.670881.peg.2392 | -
2E 6E farnesyl diphosphate isopentenyl diphosphate farnesyltranstransferase adding 3 isopentenyl units | 3 Isopentenyldiphosphate + Farnesyldiphosphate → 3 PPi + 3 H+ + all-trans-Hexaprenyl diphosphate | c0pr | 2.5.1.83 | unknown gene | -
1-Deoxy-D-xylulose-5-phosphate isomeroreductase | 2-C-methyl-D-erythritol4-phosphate + NADP ⇌ 1-deoxy-D-xylulose5-phosphate + NADPH + H+ | c0pr | 1.1.1.267 | fig|6666666.670881.peg.3063 | -
1-hydroxy-2-methyl-2-(E)-butenyl 4-diphosphate reductase (dmpp) | NADH + H+ + 1-Hydroxy-2-methyl-2-butenyl 4-diphosphate → H2O + NAD + DMAPP | c0pr | 1.17.1.2 | fig|6666666.670881.peg.161 | -
ATP:(R)-mevalonate 5-phosphotransferase | Mevalonic acid + ATP ⇌ 5-phosphomevalonate + ADP + H+ | c0pr | 2.7.1.36 | fig|6666666.670881.peg.2756 or fig|6666666.670881.peg.2388 | -
isopentenyl diphosphate NAD plus oxidoreductase | NADH + H+ + 1-Hydroxy-2-methyl-2-butenyl 4-diphosphate → H2O + NAD + Isopentenyldiphosphate | c0pr | 1.17.1.2 | fig|6666666.670881.peg.161 | -
CTP: 2-C-Methyl-D-erythritol 4-phosphate cytidylyltransferase | CTP + 2-C-methyl-D-erythritol4-phosphate ⇌ PPi + 4--cytidine5-diphospho-2-C-methyl-D-erythritol | c0pr | 2.7.7.60 | fig|6666666.670881.peg.2043 | -
ATP 4 Cytidine 5 diphospho 2 C methyl D erythritol 2 phosphotransferase | 4--cytidine5-diphospho-2-C-methyl-D-erythritol + ATP ⇌ ADP + H+ + 2-phospho-4--cytidine5-diphospho-2-C-methyl-D-erythritol | c0pr | 2.7.1.148 | fig|6666666.670881.peg.881 | -
2 Phospho 4 cytidine 5 diphospho 2 C methyl D erythritol CMP lyase cyclizing | 2-phospho-4--cytidine5-diphospho-2-C-methyl-D-erythritol ⇌ 2-C-methyl-D-erythritol2-4-cyclodiphosphate + CMP | c0pr | 4.6.1.12 | fig|6666666.670881.peg.2810 | -
isopentenyl-diphosphate:NAD(P)+ oxidoreductase | NADPH + H+ + 1-Hydroxy-2-methyl-2-butenyl 4-diphosphate → H2O + NADP + Isopentenyldiphosphate | c0pr | 1.17.1.2 | fig|6666666.670881.peg.161 | -